Path2Models BMID000000142665: Nitrogen metabolism
Organism: Escherichia coli (strain 'clone D i14')
18 reactions and 27 genes.
The model assigns no subsystems; reactions are grouped by the KEGG pathway of their KEGG reaction, so a group may be only a fragment of its pathway. Arrows are two-way because the pipeline did not curate directions.

- H(+) + L-glutamine zwitterion + ADP + phosphate <=> NH4(+) + ATP + L-glutamate in the intracellular. L-Glutamate:ammonia ligase (ADP-forming) (EC 6.3.1.2), encoded by i14_4412 or i14_0581 or i14_1768.
- H(+) + 2-oxoglutarate + L-glutamine zwitterion + NADPH <=> NADP(+) + 2 L-glutamate in the intracellular. L-Glutamate:NADP+ oxidoreductase (transaminating) (EC 1.4.1.13), encoded by i14_3657 or i14_3658 or i14_1981 or i14_0718.
- H(+) + NADH(2-) + 2-oxoglutarate + L-glutamine zwitterion <=> NAD(+) + 2 L-glutamate in the intracellular. L-glutamate:NAD+ oxidoreductase (transaminating) (EC 1.4.1.14), encoded by i14_3657 or i14_3658 or i14_1981 or i14_0718.
- H2O + NADP(+) + L-glutamate <=> H(+) + NH4(+) + 2-oxoglutarate + NADPH in the intracellular. L-Glutamate:NADP+ oxidoreductase (deaminating) (EC 1.4.1.13, 1.4.1.2, 1.4.1.3, 1.4.1.4), encoded by i14_1981 or i14_3657 or i14_3658.
- H2O + NAD(+) + L-glutamate <=> H(+) + NADH(2-) + NH4(+) + 2-oxoglutarate in the intracellular. L-glutamate:NAD+ oxidoreductase (deaminating) (EC 1.4.1.2, 1.4.1.3, 1.4.1.4), encoded by i14_1981 or i14_3657 or i14_3658.
- 5 H(+) + 3 NADH(2-) + nitrite <=> NH4(+) + 2 H2O + 3 NAD(+) in the intracellular. NIRBD-RXN.c (EC 1.6.6.-, 1.7.1.4), encoded by i14_3813 or i14_3814 or i14_4650.
- H(+) + NADH(2-) + nitrate <=> nitrite + H2O + NAD(+) in the intracellular. nitrite:NAD+ oxidoreductase (EC 1.17.3.2, 1.7.1.1, 1.7.1.2), encoded by i14_1515 or i14_1516 or i14_1517 or i14_1518 or i14_1723 or i14_1724 or i14_1725 or i14_1726 or i14_2541 or i14_2544.
- nitrite + H2O + an oxidized electron acceptor <=> nitrate + AH2 in the intracellular. nitrite:acceptor oxidoreductase (EC 1.7.99.4), encoded by i14_1515 or i14_1516 or i14_1517 or i14_1518 or i14_1723 or i14_1724 or i14_1725 or i14_1726 or i14_2541 or i14_2544.
- nitrite + 2 oxidized ferredoxin + H2O <=> 2 reduced ferredoxin + nitrate in the intracellular. nitrite:ferredoxin oxidoreductase (EC 1.7.7.2), encoded by i14_1515 or i14_1516 or i14_1517 or i14_1518 or i14_1723 or i14_1724 or i14_1725 or i14_1726 or i14_2541 or i14_2544.
- 8 H(+) + 8 reduced ferredoxin + 16 H2O + 16 ATP + dinitrogen <=> 2 NH4(+) + 8 oxidized ferredoxin + 16 ADP + 16 phosphate + H2 in the intracellular. reduced ferredoxin:dinitrogen oxidoreductase (ATP-hydrolysing) (EC 1.18.6.1), encoded by i14_0740.
- 7 H(+) + nitrite + 6 reduced ferredoxin <=> NH4(+) + 6 oxidized ferredoxin + 2 H2O in the intracellular. Ammonia:ferredoxin oxidoreductase (EC 1.7.7.1), encoded by i14_3813 or i14_3814 or i14_4650.
- 6 H(+) + nitrite + 6 ferrocytochrome c <=> NH4(+) + 2 H2O + 6 ferricytochrome c in the intracellular. ammonia:ferricytochrome-c oxidoreductase (EC 1.7.2.2), encoded by i14_4650 or i14_3813 or i14_3814.
- 5 H(+) + nitrite + 3 NADPH <=> NH4(+) + 2 H2O + 3 NADP(+) in the intracellular. Nitrite reductase (NAD(P)H) (EC 1.7.1.4), encoded by i14_3813 or i14_3814 or i14_4650.
- H(+) + nitrate + NADPH <=> nitrite + H2O + NADP(+) in the intracellular. nitrite:NADP+ oxidoreductase (EC 1.7.1.1, 1.7.1.2, 1.7.1.3), encoded by i14_1515 or i14_1516 or i14_1517 or i14_1518 or i14_1723 or i14_1724 or i14_1725 or i14_1726 or i14_2541 or i14_2544.
- H2O + ATP + 6 a reduced flavodoxin + dinitrogen <=> 2 NH4(+) + 6 an oxidized flavodoxin + ADP + phosphate in the intracellular. Reduced flavodoxin:dinitrogen oxidoreductase (ATP-hydrolysing) (EC 1.19.6.1), encoded by i14_0740.
- 3 H(+) + carbamoyl phosphate(2-) + 2 ADP + phosphate <=> CO(2) + NH4(+) + H2O + 2 ATP in the intracellular. Carbon-dioxide:ammonia ligase (ADP-forming,carbamate-phosphorylating) (EC 6.3.4.16), encoded by i14_0428 or i14_0611 or i14_3171 or i14_4359 or i14_4854.
- H(+) + bicarbonate <=> CO(2) + H2O in the intracellular. carbonate hydro-lyase (carbon-dioxide-forming) (EC 1.6.5.4, 4.2.1.1), encoded by i14_0142.
- ATP + carbamate <=> carbamoyl phosphate(2-) + ADP in the intracellular. ATP:carbamate phosphotransferase (EC 2.7.2.2, 6.3.4.16), encoded by i14_0428 or i14_0611 or i14_3171 or i14_4359 or i14_4854.

Genes: i14_3657, i14_3658, i14_1981, i14_0718, i14_4412, i14_0581, i14_1768, i14_1515, i14_1516, i14_1517, i14_1518, i14_1723, i14_1724, i14_1725, i14_1726, i14_2541, i14_2544, i14_4650, i14_3813, i14_3814, i14_0142, i14_0428, i14_0611, i14_3171, i14_4359, i14_4854, i14_0740